Path2Models BMID000000140225: Starch and sucrose metabolism
Organism: Xanthomonas axonopodis pv. citrumelo F1
29 reactions and 48 genes.
The model assigns no subsystems; reactions are grouped by the KEGG pathway of their KEGG reaction, so a group may be only a fragment of its pathway. Arrows are two-way because the pipeline did not curate directions.

reaction | equation | compartment | EC | gene rule | PMID
MNXR35757_i: alpha-D-Glucose 6-phosphate ketol-isomerase | beta-D-fructofuranose 6-phosphate(2-) <-> alpha-D-glucose 6-phosphate(2-) | intracellular | 5.3.1.9 | XACM_1812 | -
MNXR34277_i: alpha-D-Glucose 1-phosphate 1,6-phosphomutase | alpha-D-glucose 6-phosphate(2-) <-> alpha-D-glucose 1-phosphate(2-) | intracellular | 5.4.2.10, 5.4.2.2, 5.4.2.5, 5.4.2.6, 5.4.2.8 | XACM_3474 or XACM_3806 | -
MNXR37123_i: UTP:alpha-D-glucose-1-phosphate uridylyltransferase | H(+) + diphosphate(3-) + UDP-D-glucose(2-) <-> H(+) + UTP (3-) + alpha-D-glucose 1-phosphate(2-) | intracellular | 2.7.7.9 | XACM_2300 | -
MNXR39729_i: UDP-glucose glucophosphohydrolase | H2O + UDP-D-glucose(2-) <-> 2 H(+) + UMP(2-) + alpha-D-glucose 1-phosphate(2-) | intracellular | 3.6.1.45, 3.6.1.8, 3.6.1.9 | XACM_2985 | -
MNXR14890_i: ATP:alpha-D-glucose 6-phosphotransferase | H(+) + alpha-D-glucose 6-phosphate(2-) + ADP <-> ATP + alpha-D-glucose | intracellular | 2.7.1.1, 2.7.1.2 | XACM_2177 or XACM_2990 or XACM_3040 | -
MNXR11052_i: sucrose alpha-glucohydrolase | sucrose + H2O <-> beta-D-fructofuranose + alpha-D-glucose | intracellular | 3.2.1.20, 3.2.1.21, 3.2.1.22, 3.2.1.26, 3.2.1.48 | XACM_2581 or XACM_2583 or XACM_3207 | -
MNXR59493_i: D-Glucoside glucohydrolase | H2O + D-glucoside <-> a primary alcohol + alpha-D-glucose | intracellular | 3.2.1.21 | XACM_1437 or XACM_1816 or XACM_2997 or XACM_3763 or XACM_4105 | -
MNXR14508_i: maltose glucohydrolase | maltose + H2O <-> 2 alpha-D-glucose | intracellular | 3.2.1.20 | XACM_2581 or XACM_2583 or XACM_3207 or XACM_0420 | -
MNXR14892_i: alpha-D-Glucose 6-phosphate phosphohydrolase | H2O + alpha-D-glucose 6-phosphate(2-) <-> phosphate + alpha-D-glucose | intracellular | 3.1.3.9 | XACM_2177 or XACM_2990 or XACM_3040 | -
MNXR35952_i: ATP:D-fructose 6-phosphotransferase | H(+) + ADP + beta-D-fructofuranose 6-phosphate(2-) <-> beta-D-fructofuranose + ATP | intracellular | 2.7.1.1, 2.7.1.4 | XACM_1528 | -
MNXR59287_i: Sucrose:1,4-alpha-D-glucan 4-alpha-D-glucosyltransferase | sucrose + linear maltodextrin <-> beta-D-fructofuranose + linear maltodextrin | intracellular | 2.4.1.4 | XACM_3382 | -
MNXR59322_i: 1,4-alpha-D-Glucan:1,4-alpha-D-glucan 6-alpha-D-(1,4-alpha-D-glucano)-transferase | linear maltodextrin <-> starch | intracellular | 2.4.1.18 | XACM_0141 or XACM_0418 | -
MNXR14946_i: 1,4-alpha-D-Glucan glucanohydrolase | starch <-> starch + H2O | intracellular | 3.2.1.1 | XACM_0140 or XACM_0793 | -
MNXR61295_i: R09995 | alpha,alpha-trehalose <-> starch | intracellular | - | XACM_0419 or XACM_0421 or XACM_0423 or XACM_3146 | -
MNXR59801_i: 1,4-alpha-D-Glucan:1,4-alpha-D-glucan 4-alpha-D-glycosyltransferase | maltose <-> D-glucopyranose + linear maltodextrin | intracellular | 2.4.1.25 | XACM_0420 or XACM_2581 or XACM_2583 or XACM_3207 | -
MNXR59368_i: ADP-glucose:1,4-alpha-D-glucan 4-alpha-D-glucosyltransferase | linear maltodextrin + ADP <-> ADP-D-glucose + linear maltodextrin | intracellular | 2.4.1.21 | XACM_0417 | -
MNXR61294_i: alpha-maltose 1-phosphate:(1->4)-alpha-D-glucan 4-alpha-D-maltosyltransferase | linear maltodextrin + phosphate <-> alpha-maltose 1-phosphate + linear maltodextrin | intracellular | 2.4.99.16 | XACM_0139 | -
MNXR5123_i: alpha,alpha-trehalose glucohydrolase | alpha,alpha-trehalose + H2O <-> 2 D-glucopyranose | intracellular | 3.2.1.28 | XACM_0607 | -
MNXR59394_i: UDPglucose:D-glucose-6-phosphate 1-alpha-D-glucosyltransferase | H(+) + UDP + alpha,alpha-trehalose 6-phosphate(2-) <-> alpha-D-glucose 6-phosphate(2-) + UDP-D-glucose(2-) | intracellular | 2.4.1.15 | XACM_3121 | -
MNXR24865_i: UDP-glucose:NAD+ 6-oxidoreductase | H2O + UDP-D-glucose(2-) + 2 NAD(+) <-> 3 H(+) + 2 NADH(2-) + UDP-alpha-D-glucuronate(3-) | intracellular | 1.1.1.22 | XACM_1522 or XACM_3476 | -
MNXR5459_i: UDP-glucuronate 4-epimerase | UDP-alpha-D-galacturonate <-> UDP-alpha-D-glucuronate(3-) | intracellular | 5.1.3.6 | XACM_3802 | -
MNXR59419_i: UDP-glucose:glycogen 4-alpha-D-glucosyltransferase | UDP + Cellulose <-> UDP-D-glucose(2-) + Cellulose | intracellular | 2.4.1.12 | XACM_3412 | -
MNXR35780_i: 1,4-beta-D-Glucan glucohydrolase | H2O + Cellulose <-> beta-D-glucose + Cellulose | intracellular | 3.2.1.21 | XACM_1437 or XACM_1816 or XACM_2997 or XACM_3763 or XACM_4105 | -
MNXR14507_i: cellobiose glucohydrolase | H2O + cellobiose <-> 2 beta-D-glucose | intracellular | 3.2.1.21 | XACM_1437 or XACM_1816 or XACM_2997 or XACM_3763 or XACM_4105 | -
MNXR35779_i: 1,4-(1,3;1,4)-beta-D-Glucan 4-glucanohydrolase | H2O + Cellulose <-> cellobiose + Cellulose | intracellular | 3.2.1.4, 3.2.1.91 | XACM_0030 or XACM_0031 or XACM_0032 or XACM_0334 or XACM_0615 or XACM_2502 or XACM_3410 | -
MNXR5121_i: Trehalose-6-phosphate phosphohydrolase | H2O + alpha,alpha-trehalose 6-phosphate(2-) <-> alpha,alpha-trehalose + phosphate | intracellular | 3.1.3.12 | XACM_3119 | -
MNXR3648_i: Maltose alpha-D-glucosylmutase | alpha,alpha-trehalose <-> maltose | intracellular | 5.4.99.16, 5.4.99.6 | XACM_0140 | -
MNXR59302_i: Poly(1,4-alpha-D-galacturonate) galacturonohydrolase | H2O + Pectate <-> alpha-D-galacturonate + Pectate | intracellular | 3.2.1.15, 3.2.1.67 | XACM_0665 | -
MNXR14817_i: D-xylose xylohydrolase | H2O + 1,4-beta-D-Xylan <-> D-xylose + 1,4-beta-D-Xylan | intracellular | 3.2.1.37 | XACM_1252 or XACM_3925 or XACM_4054 or XACM_4104 | -